Tetracycline biosynthesis in Rhodobacter sphaeroides (strain ATCC 17023 / 2.4.1 / NCIB 8253 / DSM 158)
Subsystem of Path2Models BMID000000140612, a genome-scale metabolic model of Rhodobacter sphaeroides (strain ATCC 17023 / 2.4.1 / NCIB 8253 / DSM 158). It holds 1 reaction and 4 genes.
The model assigns no subsystems; reactions are grouped by the KEGG pathway of their KEGG reaction, so a group may be only a fragment of its pathway. Arrows are two-way because the pipeline did not curate directions.

1. Acetyl-CoA:carbon-dioxide ligase (ADP-forming), EC 6.4.1.2
   H(+) + malonyl-CoA(5-) + ADP + phosphate <=> acetyl-CoA(4-) + ATP + bicarbonate  (intracellular)
   Genes: RSP_0190 or RSP_0191 or RSP_0929 or RSP_1772
   KEGG R00742